# Benzoate degradation - Pseudomonas sp. SGAir0191
KEGG pathway pssg00362
Organism: Pseudomonas sp. SGAir0191
The steps and any description are KEGG's general ones. This genome's genes are matched to them by orthology.
Only part of this genome's gene assignments is listed here.
Class: Metabolism > Xenobiotics biodegradation and metabolism

[Reactions]
* Cyclohexane-1-carboxylate => trans-4-Hydroxycyclohexanecarboxylate. Cyclohexane-1-carboxylate + 2 Reduced ferredoxin + Oxygen + 2 H+ <=> trans-4-Hydroxycyclohexanecarboxylate + 2 Oxidized ferredoxin + H2O (R13327, EC 1.14.15.40). Catalysed by ferredoxin, 2Fe-2S: fdx (CWR53_18255).
* 4-Hydroxybenzoyl-CoA => 4-Hydroxybenzoate. 4-Hydroxybenzoyl-CoA + H2O <=> 4-Hydroxybenzoate + CoA (R01301, EC 3.1.2.23). Catalysed by 4-hydroxybenzoyl-CoA thioesterase: ybgC (CWR53_05990).
